A KEGG organism pathway
Organism: Sulfobacillus acidophilus TPY (Prokaryotes > Bacteria > Clostridia > Sulfobacillus) (part 2 of 7)
The steps and any description are KEGG's general ones. This genome's genes are matched to them by orthology.

Reaction sequence 16
1) IMP <=> Xanthosine 5'-phosphate. IMP + NAD+ + H2O <=> Xanthosine 5'-phosphate + NADH + H+ (R01130, EC 1.1.1.205). Catalysed by IMP dehydrogenase: guaB (TPY_0955).
2) Xanthosine 5'-phosphate <=> GMP. ATP + Xanthosine 5'-phosphate + Ammonia <=> AMP + Diphosphate + GMP (R01230, EC 6.3.5.2). Catalysed by GMP synthase (glutamine-hydrolysing): guaA (TPY_0969). Alternatively: ATP + Xanthosine 5'-phosphate + L-Glutamine + H2O <=> AMP + Diphosphate + GMP + L-Glutamate (R01231, EC 6.3.5.2). Catalysed by GMP synthase (glutamine-hydrolysing): guaA.
3) GMP <=> GDP. ATP + GMP <=> ADP + GDP (R00332, EC 2.7.4.8). Catalysed by guanylate kinase: gmk (TPY_2452).
4) GDP <=> GTP. ATP + GDP <=> ADP + GTP (R00330, EC 2.7.4.6). Catalysed by nucleoside-diphosphate kinase: ndk (TPY_1759).

Reaction sequence 17
1) UMP <=> UDP. ATP + UMP <=> ADP + UDP (R00158, EC 2.7.4.22). Catalysed by uridylate kinase: pyrH (TPY_1716).
2) UDP <=> UTP. ATP + UDP <=> ADP + UTP (R00156, EC 2.7.4.6). Catalysed by nucleoside-diphosphate kinase: ndk.
3) UTP <=> CTP. ATP + UTP + Ammonia <=> ADP + Orthophosphate + CTP (R00571, EC 6.3.4.2). Catalysed by CTP synthase: pyrG (TPY_0147). Alternatively: ATP + UTP + L-Glutamine + H2O <=> ADP + Orthophosphate + CTP + L-Glutamate (R00573, EC 6.3.4.2). Catalysed by CTP synthase: pyrG.
4) CTP <=> CDP. ATP + CDP <=> ADP + CTP (R00570, EC 2.7.4.6). Catalysed by nucleoside-diphosphate kinase: ndk.

Reaction sequence 18
1) L-Aspartate <=> Iminoaspartate. L-Aspartate + Oxygen <=> Iminoaspartate + Hydrogen peroxide (R00481, EC 1.4.3.16). Catalysed by L-aspartate oxidase: nadB (TPY_3408).
2) Iminoaspartate <=> Quinolinate. Quinolinate + 2 H2O + Orthophosphate <=> Iminoaspartate + Glycerone phosphate (R04292, EC 2.5.1.72). Catalysed by quinolinate synthase: nadA (TPY_3407).
3) Quinolinate <=> Nicotinate D-ribonucleotide. Nicotinate D-ribonucleotide + Diphosphate + CO2 <=> Quinolinate + 5-Phospho-alpha-D-ribose 1-diphosphate (R03348, EC 2.4.2.19). Catalysed by nicotinate-nucleotide pyrophosphorylase (carboxylating): nadC (TPY_3409).
4) Nicotinate D-ribonucleotide <=> Deamino-NAD+. ATP + Nicotinate D-ribonucleotide <=> Diphosphate + Deamino-NAD+ (R03005, EC 2.7.7.18). Catalysed by nicotinate-nucleotide adenylyltransferase: nadD (TPY_0659).
5) Deamino-NAD+ <=> NAD+. ATP + Deamino-NAD+ + L-Glutamine + H2O <=> AMP + Diphosphate + NAD+ + L-Glutamate (R00257, EC 6.3.5.1). Catalysed by NAD+ synthase (glutamine-hydrolysing): nadE (TPY_3512).

Reaction sequence 19
1) L-Valine <=> 3-Methyl-2-oxobutanoic acid. L-Valine + 2-Oxoglutarate <=> 3-Methyl-2-oxobutanoic acid + L-Glutamate (R01214, EC 2.6.1.42). Catalysed by branched-chain amino acid aminotransferase: ilvE (TPY_0491), ilvE (TPY_0678), ilvE (TPY_3250).
2) 3-Methyl-2-oxobutanoic acid <=> 2-Dehydropantoate. 5,10-Methylenetetrahydrofolate + 3-Methyl-2-oxobutanoic acid + H2O <=> Tetrahydrofolate + 2-Dehydropantoate (R01226, EC 2.1.2.11). Catalysed by 3-methyl-2-oxobutanoate hydroxymethyltransferase: panB (TPY_2616).
3) 2-Dehydropantoate <=> (R)-Pantoate. (R)-Pantoate + NADP+ <=> 2-Dehydropantoate + NADPH + H+ (R02472, EC 1.1.1.169). Catalysed by 2-dehydropantoate 2-reductase: panE (TPY_2617).
4) New starting compound: L-Aspartate <=> beta-Alanine. L-Aspartate <=> beta-Alanine + CO2 (R00489, EC 4.1.1.11). Catalysed by aspartate 1-decarboxylase: panD (TPY_0945), panD (TPY_1671), panD (TPY_2417).
5) (R)-Pantoate + beta-Alanine <=> Pantothenate. ATP + (R)-Pantoate + beta-Alanine <=> AMP + Diphosphate + Pantothenate (R02473, EC 6.3.2.1). Catalysed by pantoate--beta-alanine ligase: panC (TPY_1564).

Reaction sequence 20
1) Pantothenate <=> D-4'-Phosphopantothenate. ATP + Pantothenate <=> ADP + D-4'-Phosphopantothenate (R03018, EC 2.7.1.33). Catalysed by type III pantothenate kinase: coaX (TPY_0235).
2) D-4'-Phosphopantothenate <=> (R)-4'-Phosphopantothenoyl-L-cysteine. CTP + D-4'-Phosphopantothenate + L-Cysteine <=> CMP + Diphosphate + (R)-4'-Phosphopantothenoyl-L-cysteine (R04231, EC 6.3.2.5). Catalysed by phosphopantothenoylcysteine decarboxylase / phosphopantothenate---cysteine ligase: coaBC (TPY_1135).
3) (R)-4'-Phosphopantothenoyl-L-cysteine <=> Pantetheine 4'-phosphate. (R)-4'-Phosphopantothenoyl-L-cysteine <=> Pantetheine 4'-phosphate + CO2 (R03269, EC 4.1.1.36). Catalysed by phosphopantothenoylcysteine decarboxylase / phosphopantothenate---cysteine ligase: coaBC.
4) Pantetheine 4'-phosphate <=> Dephospho-CoA. ATP + Pantetheine 4'-phosphate <=> Diphosphate + Dephospho-CoA (R03035, EC 2.7.7.3). Catalysed by pantetheine-phosphate adenylyltransferase: coaD (TPY_1202).
5) Dephospho-CoA <=> CoA. ATP + Dephospho-CoA <=> ADP + CoA (R00130, EC 2.7.1.24). Catalysed by dephospho-CoA kinase: coaE (TPY_1060).

Reaction sequence 21
1) Pimeloyl-[acyl-carrier protein] <=> 8-Amino-7-oxononanoate. Pimeloyl-[acyl-carrier protein] + L-Alanine <=> 8-Amino-7-oxononanoate + Acyl-carrier protein + CO2 (R10124, EC 2.3.1.47). Catalysed by 8-amino-7-oxononanoate synthase: TPY_2105, bioF (TPY_3338).
2) New starting compound: Pimeloyl-CoA <=> 8-Amino-7-oxononanoate. Pimeloyl-CoA + L-Alanine <=> 8-Amino-7-oxononanoate + CoA + CO2 (R03210, EC 2.3.1.47). Catalysed by 8-amino-7-oxononanoate synthase: TPY_2105, bioF.
3) 8-Amino-7-oxononanoate <=> 7,8-Diaminononanoate. S-Adenosyl-L-methionine + 8-Amino-7-oxononanoate <=> S-Adenosyl-4-methylthio-2-oxobutanoate + 7,8-Diaminononanoate (R03231, EC 2.6.1.62). Catalysed by adenosylmethionine---8-amino-7-oxononanoate aminotransferase: bioA (TPY_3337).
4) 7,8-Diaminononanoate <=> Dethiobiotin. ATP + 7,8-Diaminononanoate + CO2 <=> ADP + Orthophosphate + Dethiobiotin (R03182, EC 6.3.3.3). Catalysed by dethiobiotin synthetase: bioD (TPY_3336).
5) Dethiobiotin <=> Biotin. Dethiobiotin + Sulfur donor + 2 S-Adenosyl-L-methionine + 2 e- + 2 H+ <=> Biotin + 2 L-Methionine + 2 5'-Deoxyadenosine (R01078, EC 2.8.1.6). Catalysed by biotin synthase: bioB (TPY_3335).

Reaction sequence 22
1) L-Methionine <=> S-Adenosyl-L-methionine. Reaction R00177 (metK), as in step 1 of reaction sequence 7.
2) S-Adenosyl-L-methionine <=> S-Adenosyl-L-homocysteine. S-Adenosyl-L-methionine + DNA cytosine <=> S-Adenosyl-L-homocysteine + 5-Methylcytosine in DNA (R04858, EC 2.1.1.37). Catalysed by DNA (cytosine-5)-methyltransferase 1: dcm (TPY_0066), TPY_2178, dcm (TPY_2711).
3) S-Adenosyl-L-homocysteine <=> L-Homocysteine. S-Adenosyl-L-homocysteine + H2O <=> Adenosine + L-Homocysteine (R00192, EC 3.13.2.1). Catalysed by adenosylhomocysteinase: ahcY (TPY_1756).
4) L-Serine + L-Homocysteine <=> L-Cystathionine. L-Serine + L-Homocysteine <=> L-Cystathionine + H2O (R01290, EC 4.2.1.22). Catalysed by cystathionine beta-synthase: TPY_1780.

Reaction sequence 23
1) IMP <=> N6-(1,2-Dicarboxyethyl)-AMP. GTP + IMP + L-Aspartate <=> GDP + Orthophosphate + N6-(1,2-Dicarboxyethyl)-AMP (R01135, EC 6.3.4.4). Catalysed by adenylosuccinate synthase: purA (TPY_3808).
2) N6-(1,2-Dicarboxyethyl)-AMP <=> AMP. N6-(1,2-Dicarboxyethyl)-AMP <=> Fumarate + AMP (R01083, EC 4.3.2.2). Catalysed by adenylosuccinate lyase: purB.
3) AMP <=> ADP. ATP + AMP <=> 2 ADP (R00127, EC 2.7.4.3). Catalysed by adenylate kinase: adk (TPY_0344).
4) ADP <=> ATP. ATP + NDP <=> ADP + Nucleoside triphosphate (R00331, EC 2.7.4.6). Catalysed by nucleoside-diphosphate kinase: ndk.

Reaction sequence 24
1) L-Arginine <=> Agmatine. L-Arginine <=> Agmatine + CO2 (R00566, EC 4.1.1.19). Catalysed by arginine decarboxylase: pdaD (TPY_3773).
2) Agmatine <=> Putrescine. Agmatine + H2O <=> Putrescine + Urea (R01157, EC 3.5.3.11). Catalysed by agmatinase: TPY_3771.
3) New starting compound: S-Adenosyl-L-methionine <=> S-Adenosylmethioninamine. Reaction R00178 (speD), as in step 2 of reaction sequence 7.
4) S-Adenosylmethioninamine + Putrescine <=> Spermidine. Reaction R01920 (speE), as in step 3 of reaction sequence 7.

Reaction sequence 25
1) Tetrahydrofolate <=> 5,10-Methylenetetrahydrofolate. 5,10-Methylenetetrahydrofolate + Glycine + H2O <=> Tetrahydrofolate + L-Serine (R00945, EC 2.1.2.1). Catalysed by glycine hydroxymethyltransferase: glyA (TPY_3311).
2) 5,10-Methylenetetrahydrofolate <=> 5,10-Methenyltetrahydrofolate. 5,10-Methylenetetrahydrofolate + NADP+ <=> 5,10-Methenyltetrahydrofolate + NADPH (R01220, EC 1.5.1.5). Catalysed by methylenetetrahydrofolate dehydrogenase (NADP+) / methenyltetrahydrofolate cyclohydrolase: folD (TPY_3293).
3) 5,10-Methenyltetrahydrofolate <=> 10-Formyltetrahydrofolate. 5,10-Methenyltetrahydrofolate + H2O <=> 10-Formyltetrahydrofolate + H+ (R01655, EC 3.5.4.9). Catalysed by methylenetetrahydrofolate dehydrogenase (NADP+) / methenyltetrahydrofolate cyclohydrolase: folD.
4) 10-Formyltetrahydrofolate <=> Tetrahydrofolate. Tetrahydrofolate + Formate + ATP <=> ADP + Orthophosphate + 10-Formyltetrahydrofolate (R00943, EC 6.3.4.3). Catalysed by formate--tetrahydrofolate ligase: fhs (TPY_1732).

Reaction sequence 26 (genes listed for only part of it)
1) L-Histidine <=> Urocanate. L-Histidine <=> Urocanate + Ammonia (R01168, EC 4.3.1.3). Catalysed by histidine ammonia-lyase: hutH (TPY_0095).
2) Urocanate <=> 4-Imidazolone-5-propanoate. 4-Imidazolone-5-propanoate <=> Urocanate + H2O (R02914, EC 4.2.1.49). Catalysed by urocanate hydratase: hutU (TPY_0090).
3) 4-Imidazolone-5-propanoate <=> N-Formimino-L-glutamate. 4-Imidazolone-5-propanoate + H2O <=> N-Formimino-L-glutamate (R02288, EC 3.5.2.7). Catalysed by imidazolonepropionase: hutI (TPY_0096), TPY_3778.
4) N-Formimino-L-glutamate <=> N-Formyl-L-glutamate. Reaction R02286. No gene is listed for this step.
5) N-Formyl-L-glutamate <=> L-Glutamate. Reaction R00525. No gene is listed for this step.
- Alternative to steps 4-5: N-Formimino-L-glutamate <=> L-Glutamate. 5-Formiminotetrahydrofolate + L-Glutamate <=> Tetrahydrofolate + N-Formimino-L-glutamate (R02287, EC 2.1.2.5). Catalysed by glutamate formiminotransferase / 5-formyltetrahydrofolate cyclo-ligase: TPY_0925.

Reaction sequence 27
1) Glycine + Lipoylprotein <=> [Protein]-S8-aminomethyldihydrolipoyllysine + CO2 (R03425, EC 1.4.4.2). Catalysed by glycine cleavage system P protein (glycine dehydrogenase) subunit 1: gcvPA (TPY_2802); glycine cleavage system P protein (glycine dehydrogenase) subunit 2: gcvPB (TPY_2801).
2) [Protein]-S8-aminomethyldihydrolipoyllysine + Tetrahydrofolate <=> Dihydrolipoylprotein + 5,10-Methylenetetrahydrofolate + Ammonia (R04125, EC 2.1.2.10). Catalysed by glycine cleavage system T protein (aminomethyltransferase): gcvT (TPY_2804).
3) Dihydrolipoylprotein <=> Lipoylprotein. Dihydrolipoylprotein + NAD+ <=> Lipoylprotein + NADH + H+ (R03815, EC 1.8.1.4). Catalysed by dihydrolipoyl dehydrogenase: TPY_2947, lpd (TPY_3236), lpd (TPY_3790).
4) From the substrate of step 2: Glycine + Tetrahydrofolate <=> Ammonia + 5,10-Methylenetetrahydrofolate. Glycine + Tetrahydrofolate + NAD+ <=> 5,10-Methylenetetrahydrofolate + Ammonia + CO2 + NADH + H+ (R01221, EC 1.4.1.27). Catalysed by glycine cleavage system P protein (glycine dehydrogenase) subunit 1: gcvPA; glycine cleavage system P protein (glycine dehydrogenase) subunit 2: gcvPB; dihydrolipoyl dehydrogenase: TPY_2947, lpd; glycine cleavage system T protein (aminomethyltransferase): gcvT; glycine cleavage system H protein: TPY_0765, gcvH (TPY_2803), gcvH (TPY_3525), gcvH (TPY_3526).

Reaction sequence 28
1) D-Galactose <=> alpha-D-Galactose (R10619, EC 5.1.3.3). Catalysed by aldose 1-epimerase: TPY_1922.
2) alpha-D-Galactose <=> alpha-D-Galactose 1-phosphate. ATP + alpha-D-Galactose <=> ADP + alpha-D-Galactose 1-phosphate (R01092, EC 2.7.1.6). Catalysed by galactokinase: galK (TPY_1919).
3) alpha-D-Galactose 1-phosphate + UDP-glucose <=> UDP-alpha-D-galactose + D-Glucose 1-phosphate. UDP-glucose + alpha-D-Galactose 1-phosphate <=> D-Glucose 1-phosphate + UDP-alpha-D-galactose (R00955, EC 2.7.7.12). Catalysed by UDPglucose--hexose-1-phosphate uridylyltransferase: galT (TPY_1920).
4) UDP-alpha-D-galactose <=> UDP-glucose. UDP-glucose <=> UDP-alpha-D-galactose (R00291, EC 5.1.3.2). Catalysed by UDP-glucose 4-epimerase: galE (TPY_1918), galE (TPY_2569).

Reaction sequence 29
1) 3-Methyl-2-oxobutanoic acid + Acetyl-CoA <=> alpha-Isopropylmalate. alpha-Isopropylmalate + CoA <=> Acetyl-CoA + 3-Methyl-2-oxobutanoic acid + H2O (R01213, EC 2.3.3.13). Catalysed by 2-isopropylmalate synthase: leuA (TPY_0675), leuA (TPY_2391).
2) alpha-Isopropylmalate => (2R,3S)-3-Isopropylmalate. alpha-Isopropylmalate <=> 2-Isopropylmaleate + H2O (R03968, EC 4.2.1.33). Catalysed by 3-isopropylmalate/(R)-2-methylmalate dehydratase large subunit: leuC (TPY_0671); 3-isopropylmalate/(R)-2-methylmalate dehydratase small subunit: leuD (TPY_0670). Then: (2R,3S)-3-Isopropylmalate <=> 2-Isopropylmaleate + H2O (R04001, EC 4.2.1.33). Catalysed by 3-isopropylmalate/(R)-2-methylmalate dehydratase large subunit: leuC; 3-isopropylmalate/(R)-2-methylmalate dehydratase small subunit: leuD.
3) (2R,3S)-3-Isopropylmalate <=> 4-Methyl-2-oxopentanoate. (2R,3S)-3-Isopropylmalate + NAD+ <=> (2S)-2-Isopropyl-3-oxosuccinate + NADH + H+ (R04426, EC 1.1.1.85). Catalysed by 3-isopropylmalate dehydrogenase: leuB (TPY_0676). Then: 4-Methyl-2-oxopentanoate + CO2 <=> (2S)-2-Isopropyl-3-oxosuccinate (R01652). Non-enzymatic.

Reaction sequence 30
1) D-Glucose 1-phosphate <=> dTDP-glucose. dTTP + D-Glucose 1-phosphate <=> Diphosphate + dTDP-glucose (R02328, EC 2.7.7.24). Catalysed by glucose-1-phosphate thymidylyltransferase: rfbA (TPY_3387).
2) dTDP-glucose <=> dTDP-4-oxo-6-deoxy-D-glucose. dTDP-glucose <=> dTDP-4-oxo-6-deoxy-D-glucose + H2O (R06513, EC 4.2.1.46). Catalysed by dTDP-glucose 4,6-dehydratase: rfbB (TPY_3385).
3) dTDP-4-oxo-6-deoxy-D-glucose <=> dTDP-4-dehydro-beta-L-rhamnose (R06514, EC 5.1.3.13). Catalysed by dTDP-4-dehydrorhamnose 3,5-epimerase: rfbC (TPY_3386).
4) dTDP-4-dehydro-beta-L-rhamnose <=> dTDP-L-rhamnose. dTDP-L-rhamnose + NADP+ <=> dTDP-4-dehydro-beta-L-rhamnose + NADPH + H+ (R02777, EC 1.1.1.133). Catalysed by dTDP-4-dehydrorhamnose reductase: rfbD (TPY_2535).

Reaction sequence 31
1) Octanoyl-[acp] <=> [Lipoyl-carrier protein E2]-N6-octanoyl-L-lysine. Octanoyl-[acp] + Lipoyl-carrier protein E2 <=> [Lipoyl-carrier protein E2]-N6-octanoyl-L-lysine + Acyl-carrier protein (R12427, EC 2.3.1.181). Catalysed by lipoyl(octanoyl) transferase: lipB (TPY_3784).
2) [Lipoyl-carrier protein E2]-N6-octanoyl-L-lysine <=> Enzyme N6-(dihydrolipoyl)lysine. [Lipoyl-carrier protein E2]-N6-octanoyl-L-lysine + [Fe-S] cluster scaffold protein carrying a [4Fe-4S]2+ cluster + 2 S-Adenosyl-L-methionine + 2 Reduced [2Fe-2S] ferredoxin + 8 H+ <=> Enzyme N6-(dihydrolipoyl)lysine + [Fe-S] cluster scaffold protein + 2 Hydrogen sulfide + 4 Fe2+ + 2 L-Methionine + 2 5'-Deoxyadenosine + 2 Oxidized [2Fe-2S] ferredoxin (R12423, EC 2.8.1.8). Catalysed by lipoyl synthase: lipA (TPY_3785).
3) From the substrate of step 1: Octanoyl-[acp] <=> [Glycine cleavage system H]-N6-octanoyl-L-lysine. Octanoyl-[acp] + Glycine cleavage system H <=> [Glycine cleavage system H]-N6-octanoyl-L-lysine + Acyl-carrier protein (R12428, EC 2.3.1.181). Catalysed by lipoyl(octanoyl) transferase: lipB.
4) [Glycine cleavage system H]-N6-octanoyl-L-lysine <=> Dihydrolipoylprotein. [Glycine cleavage system H]-N6-octanoyl-L-lysine + [Fe-S] cluster scaffold protein carrying a [4Fe-4S]2+ cluster + 2 S-Adenosyl-L-methionine + 2 Reduced [2Fe-2S] ferredoxin + 8 H+ <=> Dihydrolipoylprotein + [Fe-S] cluster scaffold protein + 2 Hydrogen sulfide + 4 Fe2+ + 2 L-Methionine + 2 5'-Deoxyadenosine + 2 Oxidized [2Fe-2S] ferredoxin (R12424, EC 2.8.1.8). Catalysed by lipoyl synthase: lipA.

Reaction sequence 32
1) L-Glutamate <=> L-Glutamyl 5-phosphate. ATP + L-Glutamate <=> ADP + L-Glutamyl 5-phosphate (R00239, EC 2.7.2.11). Catalysed by glutamate 5-kinase: proB (TPY_3036).
2) L-Glutamyl 5-phosphate <=> L-Glutamate 5-semialdehyde. L-Glutamate 5-semialdehyde + Orthophosphate + NADP+ <=> L-Glutamyl 5-phosphate + NADPH + H+ (R03313, EC 1.2.1.41). Catalysed by glutamate-5-semialdehyde dehydrogenase: proA (TPY_3035).
3) L-Glutamate 5-semialdehyde <=> (S)-1-Pyrroline-5-carboxylate. L-Glutamate 5-semialdehyde <=> (S)-1-Pyrroline-5-carboxylate + H2O (R03314). Non-enzymatic.
4) (S)-1-Pyrroline-5-carboxylate <=> L-Proline. L-Proline + NADP+ <=> (S)-1-Pyrroline-5-carboxylate + NADPH + H+ (R01251, EC 1.5.1.2). Catalysed by pyrroline-5-carboxylate reductase: proC (TPY_2800).

Reaction sequence 33
1) alpha-D-Glucose <=> alpha-D-Glucose 6-phosphate. Reaction R01786 (glk), as in step 1 of reaction sequence 5.
2) alpha-D-Glucose 6-phosphate <=> D-Glucose 1-phosphate. D-Glucose 1-phosphate <=> alpha-D-Glucose 6-phosphate (R00959, EC 5.4.2.2). Catalysed by phosphomannomutase / phosphoglucomutase: manB (TPY_0767).
3) D-Glucose 1-phosphate <=> UDP-glucose. UTP + D-Glucose 1-phosphate <=> Diphosphate + UDP-glucose (R00289, EC 2.7.7.9). Catalysed by UTP--glucose-1-phosphate uridylyltransferase: galU (TPY_0214).

Reaction sequence 34
1) Pyruvate + Thiamin diphosphate => 2-(alpha-Hydroxyethyl)thiamine diphosphate. Pyruvate + Thiamin diphosphate <=> 2-(alpha-Hydroxyethyl)thiamine diphosphate + CO2 (R00014, EC 1.2.4.1, 2.2.1.6). Catalysed by pyruvate dehydrogenase E1 component subunit alpha: pdhA (TPY_3239); pyruvate dehydrogenase E1 component subunit beta: pdhB (TPY_3238); acetolactate synthase I/II/III large subunit: ilvB (TPY_0677).
2) 2-(alpha-Hydroxyethyl)thiamine diphosphate + Enzyme N6-(lipoyl)lysine <=> [Dihydrolipoyllysine-residue acetyltransferase] S-acetyldihydrolipoyllysine + Thiamin diphosphate (R03270, EC 1.2.4.1). Catalysed by pyruvate dehydrogenase E1 component subunit alpha: pdhA; pyruvate dehydrogenase E1 component subunit beta: pdhB.
3) [Dihydrolipoyllysine-residue acetyltransferase] S-acetyldihydrolipoyllysine => Acetyl-CoA + Enzyme N6-(dihydrolipoyl)lysine. Acetyl-CoA + Enzyme N6-(dihydrolipoyl)lysine <=> CoA + [Dihydrolipoyllysine-residue acetyltransferase] S-acetyldihydrolipoyllysine (R02569, EC 2.3.1.12). Catalysed by pyruvate dehydrogenase E2 component (dihydrolipoyllysine-residue acetyltransferase): aceF (TPY_3237).
- Alternative to steps 1-3: Pyruvate <=> Acetyl-CoA. Pyruvate + CoA + NAD+ <=> Acetyl-CoA + CO2 + NADH + H+ (R00209, EC 1.2.1.104). Catalysed by pyruvate dehydrogenase E1 component subunit alpha: pdhA; pyruvate dehydrogenase E1 component subunit beta: pdhB; dihydrolipoyl dehydrogenase: TPY_2947, lpd; pyruvate dehydrogenase E2 component (dihydrolipoyllysine-residue acetyltransferase): aceF. Alternatively: 2 Reduced ferredoxin + Acetyl-CoA + CO2 + 2 H+ <=> 2 Oxidized ferredoxin + Pyruvate + CoA (R01196, EC 1.2.7.11). Catalysed by 2-oxoglutarate/2-oxoacid ferredoxin oxidoreductase subunit alpha: korA (TPY_2428); 2-oxoglutarate/2-oxoacid ferredoxin oxidoreductase subunit beta: korB (TPY_2429).
4) Enzyme N6-(dihydrolipoyl)lysine <=> Enzyme N6-(lipoyl)lysine. Enzyme N6-(dihydrolipoyl)lysine + NAD+ <=> Enzyme N6-(lipoyl)lysine + NADH + H+ (R07618, EC 1.8.1.4). Catalysed by dihydrolipoyl dehydrogenase: TPY_2947, lpd.

Reaction sequence 35
1) Carbamoyl phosphate + L-Ornithine <=> L-Citrulline. Carbamoyl phosphate + L-Ornithine <=> Orthophosphate + L-Citrulline (R01398, EC 2.1.3.3). Catalysed by ornithine carbamoyltransferase: argF (TPY_3037).
2) L-Citrulline + L-Aspartate <=> N-(L-Arginino)succinate. ATP + L-Citrulline + L-Aspartate <=> AMP + Diphosphate + N-(L-Arginino)succinate (R01954, EC 6.3.4.5). Catalysed by argininosuccinate synthase: argG (TPY_3038).
3) N-(L-Arginino)succinate <=> L-Arginine + Fumarate. N-(L-Arginino)succinate <=> Fumarate + L-Arginine (R01086, EC 4.3.2.1). Catalysed by argininosuccinate lyase: argH (TPY_3039).

Reaction sequence 36
1) D-Fructose 6-phosphate <=> D-Mannose 6-phosphate. D-Mannose 6-phosphate <=> D-Fructose 6-phosphate (R00772, EC 5.3.1.8). Catalysed by mannose-6-phosphate isomerase: TPY_0744.
2) D-Mannose 6-phosphate <=> D-Mannose 1-phosphate (R01818, EC 5.4.2.8). Catalysed by phosphomannomutase / phosphoglucomutase: manB.
3) D-Mannose 1-phosphate <=> GDP-mannose. GTP + D-Mannose 1-phosphate <=> Diphosphate + GDP-mannose (R00885, EC 2.7.7.13). Catalysed by mannose-1-phosphate guanylyltransferase: TPY_1816; mannose-1-phosphate guanylyltransferase: manC (TPY_0213).

Reaction sequence 37
1) GDP-mannose <=> GDP-4-dehydro-6-deoxy-D-mannose. GDP-mannose <=> GDP-4-dehydro-6-deoxy-D-mannose + H2O (R00888, EC 4.2.1.47). Catalysed by GDPmannose 4,6-dehydratase: gmd (TPY_1420), gmd (TPY_2531).
2) GDP-4-dehydro-6-deoxy-D-mannose <=> GDP-6-deoxy-D-mannose. GDP-6-deoxy-D-mannose + NAD+ <=> GDP-4-dehydro-6-deoxy-D-mannose + NADH + H+ (R03397, EC 1.1.1.281). Catalysed by GDP-4-dehydro-6-deoxy-D-mannose reductase: TPY_1421, TPY_2530. Alternatively: GDP-6-deoxy-D-mannose + NADP+ <=> GDP-4-dehydro-6-deoxy-D-mannose + NADPH + H+ (R03399, EC 1.1.1.281). Catalysed by GDP-4-dehydro-6-deoxy-D-mannose reductase: TPY_1421, TPY_2530.

Reaction sequence 38
1) L-Serine <=> O-Acetyl-L-serine. L-Serine + Acetyl-CoA <=> O-Acetyl-L-serine + CoA (R00586, EC 2.3.1.30). Catalysed by serine O-acetyltransferase: cysE (TPY_2823).
2) O-Acetyl-L-serine + Hydrogen sulfide <=> L-Cysteine. O-Acetyl-L-serine + Hydrogen sulfide <=> L-Cysteine + Acetate (R00897, EC 2.5.1.47). Catalysed by cysteine synthase: cysK (TPY_0363), TPY_2783.

Reaction sequence 39
1) L-Proline <=> (S)-1-Pyrroline-5-carboxylate. L-Proline + Quinone <=> (S)-1-Pyrroline-5-carboxylate + Hydroquinone (R01253, EC 1.5.5.2). Catalysed by proline dehydrogenase: TPY_0353.
2) (S)-1-Pyrroline-5-carboxylate <=> L-Glutamate 5-semialdehyde. L-Glutamate 5-semialdehyde <=> (S)-1-Pyrroline-5-carboxylate + H2O (R03314). Non-enzymatic.
3) L-Glutamate 5-semialdehyde <=> L-Glutamate. L-Glutamate 5-semialdehyde + NADP+ + H2O <=> L-Glutamate + NADPH + H+ (R13148, EC 1.2.1.88). Catalysed by 1-pyrroline-5-carboxylate dehydrogenase: TPY_0154.

Reaction sequence 40 (genes listed for only part of it)
1) Palmitoyl-CoA <=> trans-Hexadec-2-enoyl-CoA. Palmitoyl-CoA + FAD <=> trans-Hexadec-2-enoyl-CoA + FADH2 (R01279, EC 1.3.8.7). Catalysed by acyl-CoA dehydrogenase: TPY_1634, acd (TPY_2513).
2) trans-Hexadec-2-enoyl-CoA <=> (S)-3-Hydroxyhexadecanoyl-CoA. (S)-3-Hydroxyhexadecanoyl-CoA <=> trans-Hexadec-2-enoyl-CoA + H2O (R04738, EC 4.2.1.17). Catalysed by enoyl-CoA hydratase: paaG (TPY_0690).
3) (S)-3-Hydroxyhexadecanoyl-CoA <=> 3-Oxopalmitoyl-CoA. Reaction R04737. No gene is listed for this step.
4) 3-Oxopalmitoyl-CoA <=> Tetradecanoyl-CoA + Acetyl-CoA. Tetradecanoyl-CoA + Acetyl-CoA <=> CoA + 3-Oxopalmitoyl-CoA (R03991, EC 2.3.1.16). Catalysed by acetyl-CoA acyltransferase: atoB (TPY_1632), atoB (TPY_2515).
5) Tetradecanoyl-CoA <=> trans-Tetradec-2-enoyl-CoA. Tetradecanoyl-CoA + FAD <=> trans-Tetradec-2-enoyl-CoA + FADH2 (R03990, EC 1.3.8.7). Catalysed by acyl-CoA dehydrogenase: TPY_1634, acd.
6) trans-Tetradec-2-enoyl-CoA <=> (S)-3-Hydroxytetradecanoyl-CoA. (S)-3-Hydroxytetradecanoyl-CoA <=> trans-Tetradec-2-enoyl-CoA + H2O (R04740, EC 4.2.1.17). Catalysed by enoyl-CoA hydratase: paaG.
7) (S)-3-Hydroxytetradecanoyl-CoA <=> 3-Oxotetradecanoyl-CoA. Reaction R04739. No gene is listed for this step.
8) 3-Oxotetradecanoyl-CoA <=> Lauroyl-CoA + Acetyl-CoA. Lauroyl-CoA + Acetyl-CoA <=> CoA + 3-Oxotetradecanoyl-CoA (R03858, EC 2.3.1.16). Catalysed by acetyl-CoA acyltransferase: atoB.
9) Lauroyl-CoA <=> 2-trans-Dodecenoyl-CoA. Lauroyl-CoA + FAD <=> 2-trans-Dodecenoyl-CoA + FADH2 (R03857, EC 1.3.8.7). Catalysed by acyl-CoA dehydrogenase: TPY_1634, acd.
10) 2-trans-Dodecenoyl-CoA <=> (S)-3-Hydroxydodecanoyl-CoA. (S)-3-Hydroxydodecanoyl-CoA <=> 2-trans-Dodecenoyl-CoA + H2O (R04170, EC 4.2.1.17). Catalysed by enoyl-CoA hydratase: paaG.
11) (S)-3-Hydroxydodecanoyl-CoA <=> 3-Oxododecanoyl-CoA. Reaction R04741. No gene is listed for this step.
12) 3-Oxododecanoyl-CoA <=> Decanoyl-CoA + Acetyl-CoA. Decanoyl-CoA + Acetyl-CoA <=> CoA + 3-Oxododecanoyl-CoA (R04742, EC 2.3.1.16). Catalysed by acetyl-CoA acyltransferase: atoB.
13) Decanoyl-CoA <=> trans-Dec-2-enoyl-CoA. Decanoyl-CoA + FAD <=> trans-Dec-2-enoyl-CoA + FADH2 (R04754, EC 1.3.8.7). Catalysed by acyl-CoA dehydrogenase: TPY_1634, acd.
14) trans-Dec-2-enoyl-CoA <=> (S)-Hydroxydecanoyl-CoA. (S)-Hydroxydecanoyl-CoA <=> trans-Dec-2-enoyl-CoA + H2O (R04744, EC 4.2.1.17). Catalysed by enoyl-CoA hydratase: paaG.
15) (S)-Hydroxydecanoyl-CoA <=> 3-Oxodecanoyl-CoA. Reaction R04743. No gene is listed for this step.
16) 3-Oxodecanoyl-CoA <=> Octanoyl-CoA + Acetyl-CoA. Octanoyl-CoA + Acetyl-CoA <=> CoA + 3-Oxodecanoyl-CoA (R03778, EC 2.3.1.16). Catalysed by acetyl-CoA acyltransferase: atoB.
17) Octanoyl-CoA <=> trans-Oct-2-enoyl-CoA. Octanoyl-CoA + FAD <=> trans-Oct-2-enoyl-CoA + FADH2 (R03777, EC 1.3.8.7). Catalysed by acyl-CoA dehydrogenase: TPY_1634, acd.
18) trans-Oct-2-enoyl-CoA <=> (S)-3-Hydroxyoctanoyl-CoA. (S)-3-Hydroxyoctanoyl-CoA <=> trans-Oct-2-enoyl-CoA + H2O (R04746, EC 4.2.1.17). Catalysed by enoyl-CoA hydratase: paaG.
19) (S)-3-Hydroxyoctanoyl-CoA <=> 3-Oxooctanoyl-CoA. Reaction R04745. No gene is listed for this step.
20) 3-Oxooctanoyl-CoA <=> Hexanoyl-CoA + Acetyl-CoA. Hexanoyl-CoA + Acetyl-CoA <=> CoA + 3-Oxooctanoyl-CoA (R04747, EC 2.3.1.16). Catalysed by acetyl-CoA acyltransferase: atoB.
21) Hexanoyl-CoA <=> trans-Hex-2-enoyl-CoA. Hexanoyl-CoA + FAD <=> trans-Hex-2-enoyl-CoA + FADH2 (R04751, EC 1.3.8.7). Catalysed by acyl-CoA dehydrogenase: TPY_1634, acd.
22) trans-Hex-2-enoyl-CoA <=> (S)-Hydroxyhexanoyl-CoA. (S)-Hydroxyhexanoyl-CoA <=> trans-Hex-2-enoyl-CoA + H2O (R04749, EC 4.2.1.17). Catalysed by enoyl-CoA hydratase: paaG.
23) (S)-Hydroxyhexanoyl-CoA <=> 3-Oxohexanoyl-CoA. Reaction R04748. No gene is listed for this step.
24) 3-Oxohexanoyl-CoA <=> Butanoyl-CoA + Acetyl-CoA. Acetyl-CoA + Butanoyl-CoA <=> CoA + 3-Oxohexanoyl-CoA (R01177, EC 2.3.1.16, 2.3.1.9). Catalysed by acetyl-CoA C-acetyltransferase: atoB (TPY_0957), atoB (TPY_1835); acetyl-CoA acyltransferase: atoB.
25) Butanoyl-CoA <=> Crotonoyl-CoA. Butanoyl-CoA + FAD <=> FADH2 + Crotonoyl-CoA (R01175, EC 1.3.8.7). Catalysed by acyl-CoA dehydrogenase: TPY_1634, acd.
26) Crotonoyl-CoA <=> (S)-3-Hydroxybutanoyl-CoA. (S)-3-Hydroxybutanoyl-CoA <=> Crotonoyl-CoA + H2O (R03026, EC 4.2.1.150, 4.2.1.17). Catalysed by enoyl-CoA hydratase: paaG; short-chain-enoyl-CoA hydratase: ysiB (TPY_0143).
27) (S)-3-Hydroxybutanoyl-CoA <=> Acetoacetyl-CoA. Reaction R01975. No gene is listed for this step.
28) Acetoacetyl-CoA <=> Acetyl-CoA. 2 Acetyl-CoA <=> CoA + Acetoacetyl-CoA (R00238, EC 2.3.1.16, 2.3.1.9). Catalysed by acetyl-CoA C-acetyltransferase: atoB; acetyl-CoA acyltransferase: atoB.

Reaction sequence 41
1) Acetyl-CoA + Oxaloacetate <=> Citrate. Reaction R00351 (gltA), as in step 1 of reaction sequence 11.
2) Citrate <=> Isocitrate. Reaction R01325 (acnA), as in step 2 of reaction sequence 11. Then: Reaction R01900 (acnA), as in step 2 of reaction sequence 11. Alternatively: Reaction R01324 (acnA), as in step 2 of reaction sequence 11.
3) Isocitrate <=> 2-Oxoglutarate. Reaction R01899 (icd), as in step 3 of reaction sequence 11. Then: Reaction R00268 (icd), as in step 3 of reaction sequence 11. Alternatively: Reaction R00267 (icd), as in step 3 of reaction sequence 11.
4) 2-Oxoglutarate + Enzyme N6-(lipoyl)lysine => [Dihydrolipoyllysine-residue succinyltransferase] S-succinyldihydrolipoyllysine. 2-Oxoglutarate + Thiamin diphosphate <=> 3-Carboxy-1-hydroxypropyl-ThPP + CO2 (R00621, EC 1.2.4.2). Catalysed by 2-oxoglutarate dehydrogenase E1 component: sucA (TPY_1625). Then: 3-Carboxy-1-hydroxypropyl-ThPP + Enzyme N6-(lipoyl)lysine <=> [Dihydrolipoyllysine-residue succinyltransferase] S-succinyldihydrolipoyllysine + Thiamin diphosphate (R03316, EC 1.2.4.2). Catalysed by 2-oxoglutarate dehydrogenase E1 component: sucA. Alternatively: 2-Oxoglutarate + Enzyme N6-(lipoyl)lysine <=> [Dihydrolipoyllysine-residue succinyltransferase] S-succinyldihydrolipoyllysine + CO2 (R01700, EC 1.2.4.2). Catalysed by 2-oxoglutarate dehydrogenase E1 component: sucA.
5) [Dihydrolipoyllysine-residue succinyltransferase] S-succinyldihydrolipoyllysine => Succinyl-CoA + Enzyme N6-(dihydrolipoyl)lysine. Succinyl-CoA + Enzyme N6-(dihydrolipoyl)lysine <=> CoA + [Dihydrolipoyllysine-residue succinyltransferase] S-succinyldihydrolipoyllysine (R02570, EC 2.3.1.61). Catalysed by 2-oxoglutarate dehydrogenase E2 component (dihydrolipoamide succinyltransferase): sucB (TPY_1624).
6) Enzyme N6-(dihydrolipoyl)lysine <=> Enzyme N6-(lipoyl)lysine. Reaction R07618 (TPY_2947, lpd), as in step 4 of reaction sequence 34.
- Alternative to steps 4-5: 2-Oxoglutarate <=> Succinyl-CoA. 2 Reduced ferredoxin + Succinyl-CoA + CO2 + 2 H+ <=> 2 Oxidized ferredoxin + 2-Oxoglutarate + CoA (R01197, EC 1.2.7.11, 1.2.7.3). Catalysed by 2-oxoglutarate/2-oxoacid ferredoxin oxidoreductase subunit alpha: korA; 2-oxoglutarate/2-oxoacid ferredoxin oxidoreductase subunit beta: korB.
7) Succinyl-CoA <=> Succinate. ATP + Succinate + CoA <=> ADP + Orthophosphate + Succinyl-CoA (R00405, EC 6.2.1.5). Catalysed by succinyl-CoA synthetase alpha subunit: sucD (TPY_3582); succinyl-CoA synthetase beta subunit: sucC (TPY_3583).
8) Succinate <=> Fumarate. Quinone + Succinate <=> Hydroquinone + Fumarate (R02164, EC 1.3.5.1). Catalysed by succinate dehydrogenase flavoprotein subunit: sdhA (TPY_3362); succinate dehydrogenase iron-sulfur subunit: sdhB (TPY_3361).
9) Fumarate <=> (S)-Malate. (S)-Malate <=> Fumarate + H2O (R01082, EC 4.2.1.2). Catalysed by fumarate hydratase, class II: fumC (TPY_0835).
10) (S)-Malate <=> Oxaloacetate. Reaction R00342 (mdh), as in step 6 of reaction sequence 15.

Reaction sequence 42
1) Uroporphyrinogen III <=> Precorrin 2. 2 S-Adenosyl-L-methionine + Uroporphyrinogen III <=> 2 S-Adenosyl-L-homocysteine + Precorrin 2 (R03194, EC 2.1.1.107). Catalysed by uroporphyrin-III C-methyltransferase: cobA (TPY_1365), TPY_2301.
2) Precorrin 2 <=> Sirohydrochlorin. Precorrin 2 + NAD+ <=> Sirohydrochlorin + NADH + H+ (R03947, EC 1.3.1.76). Catalysed by precorrin-2 dehydrogenase: TPY_1377.
3) Sirohydrochlorin <=> Cobalt-sirohydrochlorin. Sirohydrochlorin + Cobalt ion <=> Cobalt-sirohydrochlorin + 2 H+ (R05807, EC 4.99.1.3). Catalysed by sirohydrochlorin cobaltochelatase: cbiX (TPY_1364).
4) Cobalt-sirohydrochlorin <=> Cobalt-factor III. Cobalt-sirohydrochlorin + S-Adenosyl-L-methionine <=> Cobalt-factor III + S-Adenosyl-L-homocysteine (R05808, EC 2.1.1.151). Catalysed by precorrin-2/cobalt-factor-2 C20-methyltransferase: cobI-cbiL (TPY_1371).
5) Cobalt-factor III <=> Cobalt-precorrin 4. S-Adenosyl-L-methionine + Cobalt-factor III + Reduced acceptor <=> S-Adenosyl-L-homocysteine + Cobalt-precorrin 4 + Acceptor (R11580, EC 2.1.1.272). Catalysed by cobalt-factor III methyltransferase: cbiGH-cobJ (TPY_1366).
6) Cobalt-precorrin 4 <=> Cobalt-precorrin 5A. Cobalt-precorrin 4 + S-Adenosyl-L-methionine <=> Cobalt-precorrin 5A + S-Adenosyl-L-homocysteine (R05810, EC 2.1.1.271). Catalysed by precorrin-4/cobalt-precorrin-4 C11-methyltransferase: cobM (TPY_1372).
7) Cobalt-precorrin 5A <=> Cobalt-precorrin 5B. Cobalt-precorrin 5A + H2O <=> Cobalt-precorrin 5B + Acetaldehyde (R07772, EC 3.7.1.12). Catalysed by cobalt-precorrin 5A hydrolase: cbiG (TPY_1373).
8) Cobalt-precorrin 5B <=> Cobalt-precorrin 6. Cobalt-precorrin 5B + S-Adenosyl-L-methionine <=> Cobalt-precorrin 6 + S-Adenosyl-L-homocysteine (R07773, EC 2.1.1.195). Catalysed by cobalt-precorrin-5B (C1)-methyltransferase: cbiD (TPY_1369).
9) Cobalt-precorrin 6 <=> Cobalt-dihydro-precorrin 6. Cobalt-precorrin 6 + NADH + H+ <=> Cobalt-dihydro-precorrin 6 + NAD+ (R05812, EC 1.3.1.106). Catalysed by precorrin-6A/cobalt-precorrin-6A reductase: cobK (TPY_1367).

This pathway is Metabolic pathways - Sulfobacillus acidophilus TPY.
KEGG pathway say01100
